iPN730_A (itsamit/Lachancea-kluyveri): Reactions with no subsystem (part 2 of 2)
Organism: an organism or community that the file does not name
230 reactions and 193 genes.

reaction | equation | compartment | EC | gene rule | PMID
fatty-acid--CoA ligase (n-C26:0), peroxisomal | hexacosanoate + ATP + CoA ⇌ PPi + AMP + Hexacosanoyl_CoA | peroxisome | - | G_PCCGCIGL_02778 | -
3 5 bisphosphate nucleotidase | Adenosine 3 5 bisphosphate + H2O → Phosphate + AMP | cytosol | 3.1.3.7 | G_PCCGCIGL_02163 | -
ornithine transaminase | 2,5-Diaminopentanoate + 2_Oxoglutarate → L_Glutamate + L Glutamate5 semialdehyde | cytosol | - | G_PCCGCIGL_06536 | -
adentylate kinase (ITP) | ITP + AMP ⇌ IDP + ADP | cytosol | - | G_PCCGCIGL_07464 | -
fatty acid CoA ligase dodecanoate peroxisomal | ddca + ATP + CoA ⇌ Lauroyl_CoA + PPi + AMP | peroxisome | 6.2.1.3 | G_PCCGCIGL_04700 | -
C-3 sterol dehydrogenase (4-methylzymosterol) | NAD + intermediate methylzymosterol I → intermediate methylzymosterol II + NADH + CO2 + H plus | cytosol | - | G_PCCGCIGL_08045 | -
sphingoid base phosphate phosphatase phytosphingosine 1 phosphate endoplasmic reticulum | Phytosphingosine 1 phosphate + H2O → Phosphate + Phytosphingosine | endoplasmic_Reticulum | - | G_PCCGCIGL_02003 | -
1,3-beta-glucan synthase | UDP_glucose → 1 3 beta Glucan + UDP + H plus | cytosol | 2.4.1.34 | G_PCCGCIGL_04784 or G_PCCGCIGL_00997 or G_PCCGCIGL_01860 or G_PCCGCIGL_07018 or G_PCCGCIGL_00996 or G_PCCGCIGL_06758 or G_PCCGCIGL_02451 or G_PCCGCIGL_06759 | -
Endo 1 3 beta glucan glucohydrase | 1 3 beta Glucan + H2O → D_Glucose | cytosol | 3.2.1.39 | G_PCCGCIGL_06772 | -
Glucokinase | D_Glucose + ATP → beta D Glucose 6 phosphate + ADP + H plus | cytosol | - | G_PCCGCIGL_01642 | -
mannose-inositol phosphorylceramide synthase (ceramide-2, 26C), yeast-specific | 0.01 Inositol phosphorylceramide ceramide 2 26C yeast specific + GDP_mannose → GDP + 0.01 mannose inositol phosphorylceramide ceramide 2 26C yeast specific + H plus | cytosol | - | G_PCCGCIGL_02175 or G_PCCGCIGL_07360 | -
fatty acid CoA ligase tetradecenoate peroxisomal | tetradecenoate + ATP + CoA ⇌ PPi + Tetradecenoyl_CoA + AMP | peroxisome | 6.2.1.3 | G_PCCGCIGL_04700 | -
fatty acid oxidation (double bonds on even num. carbon), peroxisomal | 6 NAD + Tetradecenoyl_CoA + 6 O2 + 6 CoA + 6 H2O + NADPH → 6 NADH + 7 Acetyl_CoA + NADP + 5 H plus + 6 H2O2 | peroxisome | - | G_PCCGCIGL_00576 or G_PCCGCIGL_04444 or G_PCCGCIGL_00502 or G_PCCGCIGL_04586 or G_PCCGCIGL_04337 | -
carnitine O acetyltransferase reverse direction peroxisomal | Carnitine + Acetyl_CoA → O_Acetylcarnitine + CoA | peroxisome | 2.3.1.7 | G_PCCGCIGL_05750 | -
peroxisomal acyl CoA thioesterase | tetracosanoyl-CoA (n-C24:0CoA) + H2O ⇌ tetracosanoate + CoA + H plus | peroxisome | - | G_PCCGCIGL_06376 | -
glucose 6 phosphate isomerase | D glucose 6 phosphate ⇌ D fructose 6 phosphate | cytosol | 5.3.1.9 | G_PCCGCIGL_07299 | -
mannose 6 phosphate isomerase | D mannose 6 phosphate ⇌ D fructose 6 phosphate | cytosol | 5.3.1.8 | G_PCCGCIGL_04747 | -
trans-aconitate 3-methyltransferase | trans_Aconitate + S Adenosyl L methionine → S Adenosyl homocysteine + E 3 carboxyl 2 pentenedioate 5 methyl ester | cytosol | - | G_PCCGCIGL_07771 | -
g-glutamyltransferase | GSH + L_Alanine → Cys_Gly + 5 L Glutamyl L alanine | cytosol | - | G_PCCGCIGL_00475 | -
mevalonate kinase (utp) | Mevalonic_acid + UTP → 5_phosphomevalonate + UDP + H plus | cytosol | - | G_PCCGCIGL_07032 | -
CoA hydrolase peroxisomal | CoA + H2O → Adenosine 3 5 bisphosphate + Phosphopantetheine + 2 H plus | peroxisome | - | G_PCCGCIGL_07586 | -
Ceramide-2 synthase (26C) | Phytosphingosine + Hexacosanoyl_CoA → Ceramide 2 Phytosphingosine n C26 0 + CoA + H plus | cytosol | - | G_PCCGCIGL_03627 | -
histidinol dehydrogenase | 2 NAD + L_Histidinol + H2O → L_Histidine + 2 NADH + 3 H plus | cytosol | 1.1.1.23 | G_PCCGCIGL_01664 | -
mannose-inositol phosphorylceramide synthase (ceramide-2, 24C), yeast-specific | GDP_mannose + 0.01 Inositol phosphorylceramide ceramide 2 24C yeast specific → 0.01 mannose inositol phosphorylceramide ceramide 2 24C yeast specific + GDP + H plus | cytosol | - | G_PCCGCIGL_02175 or G_PCCGCIGL_07360 | -
carnitine O aceyltransferase mitochondrial | O_Acetylcarnitine + CoA ⇌ Carnitine + Acetyl_CoA | mitochondria | 2.3.1.7 | G_PCCGCIGL_05750 | -
Endopolygalacturonase (extracellular) | Pectin + H2O → D_Galacturonate | extra_organism | - | G_PCCGCIGL_00750 | -
Fatty acid oxidation (double bond on even num. carbon), peroxisomal | Octadecenoyl_CoA + 8 NAD + 8 O2 + 8 CoA + 8 H2O + NADPH → 8 NADH + 9 Acetyl_CoA + NADP + 7 H plus + 8 H2O2 | peroxisome | - | G_PCCGCIGL_00576 or G_PCCGCIGL_04444 or G_PCCGCIGL_00502 or G_PCCGCIGL_04586 or G_PCCGCIGL_04337 | -
Cytochrome c peroxidase mitochondrial | 2 Cytochrome c2 plus + H2O2 ⇌ 2 H2O + 2 Cytochrome c3 plus | mitochondria | 1.11.1.5 | G_PCCGCIGL_01964 or G_PCCGCIGL_03244 | -
episterol ester hydrolase yeast specific extracellular | 0.01 episterol ester yeast specific + H2O → 0.015 Myristic_acid + 0.655 hexadecenoate + 0.03 ocdca + 0.01 hexacosanoate + 0.27 octadecenoate + 0.02 Palmitate + 0.01 Episterol + H plus | extra_organism | - | G_PCCGCIGL_06265 | -
succinate dehydrogenase (ubiquinone-6), mitochondrial | Ubiquinone_6 + FADH2 ⇌ Ubiquinol_6 + FAD | mitochondria | - | G_PCCGCIGL_03758 or G_PCCGCIGL_07546 or G_PCCGCIGL_06177 or G_PCCGCIGL_08263 | -
peroxisomal acyl CoA thioesterase | Myristoyl_CoA + H2O → Myristic_acid + CoA + H plus | peroxisome | 3.1.2.2 | G_PCCGCIGL_06376 | -
episterol ester hydrolase, yeast-specific | 0.01 episterol ester yeast specific + H2O → 0.015 Myristic_acid + 0.655 hexadecenoate + 0.01 hexacosanoate + 0.03 ocdca + 0.27 octadecenoate + 0.02 Palmitate + 0.01 Episterol + H plus | cytosol | - | G_PCCGCIGL_03756 | -
carnitine O acetyltransferase | Carnitine + Acetyl_CoA → O_Acetylcarnitine + CoA | cytosol | 2.3.1.7 | G_PCCGCIGL_05380 or G_PCCGCIGL_02092 | -
mannose-inositol phosphorylceramide synthase (ceramide-3, 26C), yeast-specific | 0.01 Inositol phosphorylceramide ceramide 3 26C yeast specific + GDP_mannose → 0.01 mannose inositol phosphorylceramide ceramide 3 26C + GDP + H plus | cytosol | - | G_PCCGCIGL_02175 or G_PCCGCIGL_07360 | -
Peptide alpha N acetyltransferase | Peptide + Acetyl_CoA → Nalpha_Acetylpeptide + CoA + H plus | cytosol | 2.3.1.88 | G_PCCGCIGL_02156 or G_PCCGCIGL_07962 | -
3-Isopropylmalate 3-methyltransferase | 3_Isopropylmalate + S Adenosyl L methionine → 3 isopropylmalate methyl ester + S Adenosyl homocysteine | cytosol | - | G_PCCGCIGL_07771 | -
thiamin diphosphatase, extracellular | TPP + 2 H2O → Thiamin + 2 Phosphate + H plus | extra_organism | - | G_PCCGCIGL_06529 | -
Ceramide-1 synthase (24C) | tetracosanoyl-CoA (n-C24:0CoA) + Sphinganine → Ceramide 1 Sphinganine n C24 0 + CoA + H plus | cytosol | - | G_PCCGCIGL_03627 | -
Lysyl-tRNA synthetase | L_Lysine + tRNALys + ATP → L Lysine tRNA Lys + PPi + AMP | cytosol | 6.1.1.6 | G_PCCGCIGL_02705 | -
glycogen (starch) synthase | UDP_glucose + H2O → Amylose + UDP + H plus | cytosol | 2.4.1.11 | G_PCCGCIGL_01995 or G_PCCGCIGL_02987 | -
1,4-alpha-glucan branching enzyme | Amylose → Glycogen + H2O | cytosol | 2.4.1.18 | G_PCCGCIGL_03170 | -
glycogen phosphorylase | Phosphate + Glycogen → Glucose 1 phosphate | cytosol | 2.4.1.1 | G_PCCGCIGL_04598 | -
glucan 1,4-alpha-glucosidase | Glycogen + H2O → D_Glucose | cytosol | - | G_PCCGCIGL_05417 | -
aconitase mitochondrial | 2_Methylcitrate ⇌ Methylisocitrate | mitochondria | - | G_PCCGCIGL_00912 | -
Glycolipid 1,2-alpha-D-mannosyltransferase, Golgi apparatus | GDP_mannose + alpha D mannosyl2 beta D mannosyl diacetylchitobiosyldiphosphodolichol → alpha D mannosyl3 beta D mannosyl diacetylchitodiphosphodolichol + GDP + H plus | Golgi_Apparatus | - | G_PCCGCIGL_03960 or G_PCCGCIGL_04132 or G_PCCGCIGL_01991 or G_PCCGCIGL_07374 or G_PCCGCIGL_07308 or G_PCCGCIGL_07341 | -
phosphatidylserine decarboxylase yeast specific Golgi | 0.01 ps_BS + H plus → CO2 + 0.01 Phosphatidylethanolamine | Golgi_Apparatus | - | G_PCCGCIGL_06308 | -
Glycolipid 1,2-alpha-D-mannosyltransferase, Golgi apparatus | alpha D mannosyl3 beta D mannosyl diacetylchitodiphosphodolichol + GDP_mannose → alpha D Mannosyl4 beta D mannosyl diacetylchitobiosyldiphosphodolichol + GDP + H plus | Golgi_Apparatus | - | G_PCCGCIGL_03960 or G_PCCGCIGL_04132 or G_PCCGCIGL_01991 or G_PCCGCIGL_07374 or G_PCCGCIGL_07308 or G_PCCGCIGL_07341 | -
hydrogen peroxide reductase thioredoxin peroxisomal | trdrd + H2O2 ⇌ 2 H2O + trdox | peroxisome | 1.11.1.- | G_PCCGCIGL_06388 or G_PCCGCIGL_07679 | -
Thioredoxin nuclear irreversible | trdrd + H2O2 → 2 H2O + trdox | nucleus | 1.11.1.- | G_PCCGCIGL_06388 or G_PCCGCIGL_04779 | -
mannose-inositol phosphorylceramide synthase (ceramide-1, 26C), yeast-specific | 0.01 Inositol phosphorylceramide ceramide 1 26C yeast specific + GDP_mannose → 0.01 mannose inositol phosphorylceramide ceramide 1 26C yeast specific + GDP + H plus | cytosol | - | G_PCCGCIGL_02175 or G_PCCGCIGL_07360 | -
mannose-inositiol phophorylceramide synthase (ceramide-1, 24C), yeast-specific | 0.01 Inositol phosphorylceramide ceramide 1 24C yeast specific + GDP_mannose → 0.01 mannose inositol phosphorylceramide ceramide 1 24C yeast specific + GDP + H plus | cytosol | - | G_PCCGCIGL_02175 or G_PCCGCIGL_07360 | -
3',5'-cyclic-nucleotide phosphodiesterase | 3 5 Cyclic CMP + H2O → CMP + H plus | cytosol | - | G_PCCGCIGL_03394 | -
Lysyl tRNA synthetase mitochondrial | L_Lysine + tRNALys + ATP → L Lysine tRNA Lys + PPi + AMP | mitochondria | 6.1.1.6 | G_PCCGCIGL_04075 | -
Phosphofructokinase | D Tagatose 6 phosphate + ATP → D-Tagatose 1,6-biphosphate + ADP + H plus | cytosol | 2.7.1.11 | G_PCCGCIGL_00133 or G_PCCGCIGL_06872 | -
3',5'-cyclic-nucleotide phosphodiesterase | 3 5 Cyclic IMP + H2O → IMP + H plus | cytosol | - | G_PCCGCIGL_03394 | -
hydrogen peroxide reductase thioredoxin mitochondrial | trdrd + H2O2 ⇌ 2 H2O + trdox | mitochondria | 1.11.1.- | G_PCCGCIGL_00057 or G_PCCGCIGL_05186 | -
fecosterol ester hydrolase yeast specific extracellular | H2O + 0.01 fecosterol ester yeast specific → 0.01 Fecosterol + 0.015 Myristic_acid + 0.655 hexadecenoate + 0.03 ocdca + 0.01 hexacosanoate + 0.27 octadecenoate + 0.02 Palmitate + H plus | extra_organism | - | G_PCCGCIGL_06265 | -
mevalonate kinase (ctp) | Mevalonic_acid + CTP → 5_phosphomevalonate + CDP + H plus | cytosol | - | G_PCCGCIGL_07032 | -
fecosterol ester hydrolase, yeast-specific | H2O + 0.01 fecosterol ester yeast specific → 0.01 Fecosterol + 0.015 Myristic_acid + 0.655 hexadecenoate + 0.01 hexacosanoate + 0.03 ocdca + 0.27 octadecenoate + 0.02 Palmitate + H plus | cytosol | - | G_PCCGCIGL_03756 | -
2,3-diketo-5-methylthio-1-phosphopentane degradation reaction | 2 3 diketo5 methylthio 1 phosphopentane + 3 H2O → Phosphate + 4 methylthio 2 oxobutyrate + Formate + 6 H plus | cytosol | - | G_PCCGCIGL_04789 or G_PCCGCIGL_03242 | -
Ceramide-2 synthase (24C) | tetracosanoyl-CoA (n-C24:0CoA) + Phytosphingosine → Ceramide 2 Phytosphingosine n C24 0 + CoA + H plus | cytosol | - | G_PCCGCIGL_03627 | -
myo Inositol 1 phosphate synthase | D glucose 6 phosphate → Inositol 1 phosphate | cytosol | - | G_PCCGCIGL_04490 | -
zymosterol ester hydrolase, yeast-specific | 0.01 zymosterol ester yeast specific + H2O → 0.015 Myristic_acid + 0.01 Zymosterol + 0.655 hexadecenoate + 0.01 hexacosanoate + 0.03 ocdca + 0.27 octadecenoate + 0.02 Palmitate + H plus | cytosol | - | G_PCCGCIGL_03756 | -
zymosterol ester hydrolase yeast specific extracellular | 0.01 zymosterol ester yeast specific + H2O → 0.015 Myristic_acid + 0.01 Zymosterol + 0.655 hexadecenoate + 0.03 ocdca + 0.01 hexacosanoate + 0.27 octadecenoate + 0.02 Palmitate + H plus | extra_organism | - | G_PCCGCIGL_06265 | -
lanosterol ester hydrolase, yeast-specific | 0.01 lanosterol ester yeast specific + H2O → 0.015 Myristic_acid + 0.01 Lanosterol + 0.655 hexadecenoate + 0.01 hexacosanoate + 0.03 ocdca + 0.27 octadecenoate + 0.02 Palmitate + H plus | cytosol | - | G_PCCGCIGL_03756 | -
lanosterol ester hydrolase yeast specific extracellular | 0.01 lanosterol ester yeast specific + H2O → 0.015 Myristic_acid + 0.01 Lanosterol + 0.655 hexadecenoate + 0.03 ocdca + 0.01 hexacosanoate + 0.27 octadecenoate + 0.02 Palmitate + H plus | extra_organism | - | G_PCCGCIGL_06265 | -
ergosterol ester hydrolase yeast specific extracellular | 0.01 ergosterol_ester + H2O → 0.015 Myristic_acid + 0.655 hexadecenoate + 0.03 ocdca + 0.01 hexacosanoate + 0.27 octadecenoate + 0.02 Palmitate + 0.01 Ergosterol + H plus | extra_organism | - | G_PCCGCIGL_06265 | -
hydrogen peroxide reductase (thioredoxin) | trdrd + H2O2 → 2 H2O + trdox | cytosol | 1.11.1.- | G_PCCGCIGL_06388 | -
hexokinase D fructoseATP | D_Fructose + ATP → ADP + D fructose 6 phosphate + H plus | cytosol | 2.7.1.1, 2.7.1.4 | G_PCCGCIGL_04495 | -
adentylate kinase (GTP) | GTP + AMP ⇌ ADP + GDP | cytosol | - | G_PCCGCIGL_07464 | -
ribokinase | D_Ribose + ATP → alpha-D-Ribose 5-phosphate + ADP + H plus | cytosol | 2.7.1.15 | G_PCCGCIGL_01858 | -
Fatty acid oxidation (double bonds on even num. carbon), peroxisomal | 8 NAD + Octadecynoyl_CoA + 8 O2 + 8 CoA + 8 H2O + 2 NADPH → 8 NADH + 9 Acetyl_CoA + 2 NADP + 6 H plus + 8 H2O2 | peroxisome | - | G_PCCGCIGL_00576 or G_PCCGCIGL_04444 or G_PCCGCIGL_00502 or G_PCCGCIGL_04586 or G_PCCGCIGL_04337 | -
Dihydroneopterin monophosphate dephosphorylase | Dihydroneopterin monophosphate + H2O → Phosphate + Dihydroneopterin | cytosol | - | G_PCCGCIGL_03881 | -
phosphatidylserine decarboxylase yeast specific vacuolar | 0.01 ps_BS + H plus → CO2 + 0.01 psetha_BS | vacuole | - | G_PCCGCIGL_06308 | -
2-hexaprenyl-3-methyl-6-methoxy-1,4-benzoquinone monooxygenase, mitochondrial | 0.5 O2 + 2 Hexaprenyl 3 methyl 6 methoxy 1 4 benzoquinone → 2 Hexaprenyl 3 methyl 5 hydroxy 6 methoxy 1 4 benzoquinone | mitochondria | - | G_PCCGCIGL_01787 or G_PCCGCIGL_00404 or G_PCCGCIGL_07505 or G_PCCGCIGL_05133 or G_PCCGCIGL_05655 or G_PCCGCIGL_02234 or G_PCCGCIGL_02619 | -
adentylate kinase (GTP) | GTP + AMP ⇌ ADP + GDP | mitochondria | - | G_PCCGCIGL_07777 | -
5'-methylthioadenosine phosphorylase | 5_Methylthioadenosine + Phosphate → Adenine + 5-Methylthio-5-deoxy-D-ribose 1-phosphate | cytosol | - | G_PCCGCIGL_06260 | -
Ceramide-1 synthase (26C) | Sphinganine + Hexacosanoyl_CoA → Ceramide 1 Sphinganine n C26 0 + CoA + H plus | cytosol | - | G_PCCGCIGL_03627 | -
D arabinose 1 dehydrogenase NADP | D_Arabinose + NADP → D Arabinono 1 4 lactone + NADPH + H plus | cytosol | 1.1.1.117 | G_PCCGCIGL_02245 | -
D arabinono 1 4 lactone oxidase | D Arabinono 1 4 lactone + O2 → D erythro Ascorbate + H2O2 | cytosol | - | G_PCCGCIGL_02569 | -
1,6-beta-glucan synthase | UDP_glucose → 1 6 beta D Glucan + UDP + H plus | cytosol | - | G_PCCGCIGL_04603 | -
trans pentaprenyltranstransferase mitochondrial | pendp + Isopentenyldiphosphate → all trans Hexaprenyl diphosphate + PPi | mitochondria | 2.5.1.-, 2.5.1.33 | G_PCCGCIGL_02344 | -
Heme O monooxygenase, mitochondrial | hemeO + NADH + O2 → NAD + hemeA + H2O | mitochondria | - | G_PCCGCIGL_00153 or G_PCCGCIGL_05660 or G_PCCGCIGL_07851 | -
sirohydrochlorin dehydrogenase | Precorrin_2 + NADP → Sirohydrochlorin + NADPH + H plus | cytosol | - | G_PCCGCIGL_00447 | -
adentylate kinase ITP mitochondrial | ITP + AMP ⇌ IDP + ADP | mitochondria | - | G_PCCGCIGL_07777 | -
aconitase | Citrate ⇌ Isocitrate | cytosol | 4.2.1.3 | G_PCCGCIGL_08127 | -
D1-pyrroline-5-carboxylate dehydrogenase, mitochondrial | NADP + H2O + L Glutamate5 semialdehyde → L_Glutamate + 2 H plus + NADPH | mitochondria | - | G_PCCGCIGL_06099 | -
ornithine transacetylase irreversible mitochondrial | L_Glutamate + N_Acetylornithine → 2,5-Diaminopentanoate + N Acetyl L glutamate | mitochondria | - | G_PCCGCIGL_06627 | -
ATP diphosphohydrolase | ATP + 2 H2O → 2 Phosphate + AMP + 2 H plus | cytosol | 3.6.1.5 | G_PCCGCIGL_04744 | -
3',5'-cyclic-nucleotide phosphodiesterase | 3 5 Cyclic dAMP + H2O → dAMP + H plus | cytosol | - | G_PCCGCIGL_03394 | -
sphingolipid long chain base kinase (phytosphingosine) | Phytosphingosine + ATP → Phytosphingosine 1 phosphate + ADP + H plus | cytosol | - | G_PCCGCIGL_03616 or G_PCCGCIGL_03616 | -
phytosphingosine phosphate lyase | Phytosphingosine 1 phosphate → 2 Hydroxy hexadecanal + Phosphoethanolamine | cytosol | - | G_PCCGCIGL_06096 | -
GTP diphosphohydrolase | GTP + 2 H2O → 2 Phosphate + GMP + 2 H plus | cytosol | - | G_PCCGCIGL_04744 | -
guanylate kinase (GMP:dATP) | dATP + GMP ⇌ dADP + GDP | cytosol | - | G_PCCGCIGL_05837 | -
inositol phosphorylceramide, ceramide-2 (26C) phospholipase C | 0.01 Inositol phosphorylceramide ceramide 2 26C yeast specific + H2O → Inositol 1 phosphate + Ceramide 2 Phytosphingosine n C26 0 + H plus | cytosol | - | G_PCCGCIGL_01725 | -
glucan 1 4 alpha glucosidase vacuole | Glycogen + H2O → D_Glucose | vacuole | - | G_PCCGCIGL_03994 | -
Fatty acid oxidation (double bond on even and odd num. carbon), peroxisomal | 8 NAD + Octadecynoyl_CoA + 7 O2 + 8 CoA + 8 H2O + NADPH → 8 NADH + 9 Acetyl_CoA + NADP + 7 H plus + 7 H2O2 | peroxisome | - | G_PCCGCIGL_00576 or G_PCCGCIGL_04444 or G_PCCGCIGL_00502 or G_PCCGCIGL_04586 or G_PCCGCIGL_04337 | -
glycogen synthase (UDPGlc) | UDP_glucose → Glycogen + UDP + H plus | cytosol | - | G_PCCGCIGL_01995 or G_PCCGCIGL_02987 | -
Aconitate hydratase | Citrate ⇌ Isocitrate | mitochondria | 4.2.1.3 | G_PCCGCIGL_01851 or G_PCCGCIGL_08127 | -
diphosphoinositol-1,3,4,6-tetrakisphosphate diphosphohydrolase | Diphosphoinositol_tetrakisphosphate + H2O → Inositol 1 3 4 5 6 pentakisphosphate + Phosphate + H plus | cytosol | - | G_PCCGCIGL_00539 | -
mevalonate kinase (gtp) | GTP + Mevalonic_acid → 5_phosphomevalonate + GDP + H plus | cytosol | - | G_PCCGCIGL_07032 | -
fatty acid CoA ligase hexadecenoate peroxisomal | hexadecenoate + ATP + CoA ⇌ Hexadecenoyl_CoA + PPi + AMP | peroxisome | 6.2.1.3 | G_PCCGCIGL_04700 | -
Fatty acid oxidation (double bond on even num. carbon), peroxisomal | 7 NAD + Hexadecenoyl_CoA + 7 O2 + 7 CoA + 7 H2O + NADPH → 7 NADH + 8 Acetyl_CoA + NADP + 6 H plus + 7 H2O2 | peroxisome | - | G_PCCGCIGL_00576 or G_PCCGCIGL_04444 or G_PCCGCIGL_00502 or G_PCCGCIGL_04586 or G_PCCGCIGL_04337 | -
URC6URC1 | Uracil ⇌ 3-Hydroxypropionate + Ribosylurea | cytosol | - | - | -
URC4 | Ribosylurea ⇌ Urea | cytosol | - | - | -
Urea Hydrolysis | Urea ⇌ 2 NH4 plus + CO2 | cytosol | - | - | -
1-phosphatidylinositol-4,5-bisphosphate phosphodiesterase, yeast-specific | 0.01 Phosphatidylinositol 4 5 bisphosphate + H2O → Ins1 4 5P3 + 0.01 1 2 Diacylglycerol yeast specific + H plus | cytosol | - | G_PCCGCIGL_03531 | -
diacylglycerol cholinephosphotransferase, yeast-specific | CDPcholine + 0.01 1 2 Diacylglycerol yeast specific → CMP + 0.01 Lecithin + H plus | cytosol | - | G_PCCGCIGL_04202 | -
Alcohol Acetyltransferase (ethanol) | Acetyl_CoA + Ethanol → Ethyl Acetate + CoA | cytosol | - | G_PCCGCIGL_06287 | - Closed in the default model.
Ethyl acetate-hydrolyzing esterase | Ethyl Acetate + H2O → Acetate + Ethanol + H plus | cytosol | - | G_PCCGCIGL_05659 | - Closed in the default model.
phosphatidylinositol-3-phosphate 5-kinase, yeast-specfic | 0.01 phosphatidyl 1D myo 3 inositol yeast specific + ATP → 0.01 1 Phosphatidyl 1D myo inositol 3 5 bisphosphate + ADP + H plus | cytosol | - | G_PCCGCIGL_03098 | -
1-phosphatidylinositol-3,5-bisphosphate 5-phosphatase, yeast-specific | 0.01 1 Phosphatidyl 1D myo inositol 3 5 bisphosphate + H2O → Phosphate + 0.01 phosphatidyl 1D myo 3 inositol yeast specific | cytosol | - | G_PCCGCIGL_04153 or G_PCCGCIGL_00658 | -
1-phosphatidylinositol-4,5-bisphosphate 5-phosphatase, yeast-specific | 0.01 Phosphatidylinositol 4 5 bisphosphate + H2O → 0.01 phosphatidyl 1D myo 4 inositol yeast specific + Phosphate | cytosol | - | G_PCCGCIGL_04153 or G_PCCGCIGL_02159 or G_PCCGCIGL_04754 | -
phosphatidylinositol-4-phosphate 5-kinase, yeast-specfic | 0.01 phosphatidyl 1D myo 4 inositol yeast specific + ATP → 0.01 Phosphatidylinositol 4 5 bisphosphate + ADP + H plus | cytosol | - | G_PCCGCIGL_07496 | -
peroxisomal acyl CoA thioesterase | Decanoyl_CoA + H2O → Decanoate + CoA + H plus | peroxisome | 3.1.2.2 | G_PCCGCIGL_06376 | -
fatty acid CoA ligase decanoate peroxisomal | Decanoate + ATP + CoA ⇌ PPi + AMP + Decanoyl_CoA | peroxisome | 6.2.1.3 | G_PCCGCIGL_04700 | -
Phosphatidyl-N-methylethanolamine N-methyltransferase, yeast-specific | 0.01 Phosphatidyl N dimethylethanolamine + S Adenosyl L methionine → S Adenosyl homocysteine + 0.01 Lecithin + H plus | cytosol | - | G_PCCGCIGL_00650 | -
peroxisomal acyl CoA thioesterase | Octanoyl_CoA + H2O → octanoate + CoA + H plus | peroxisome | - | G_PCCGCIGL_06376 | -
fatty acid CoA ligase octanoate peroxisomal | octanoate + ATP + CoA ⇌ Octanoyl_CoA + PPi + AMP | peroxisome | 6.2.1.3 | G_PCCGCIGL_04700 | -
riboflavin synthase | 2 6 7 Dimethyl 8 1 D ribityllumazine → Riboflavin + 4-(1-D-Ribitylamino)-5-aminouracil | cytosol | 2.5.1.9 | G_PCCGCIGL_04874 | -
riboflavin synthase | 4-(1-D-Ribitylamino)-5-aminouracil + 3 4 dihydroxy 2 butanone4 phosphate → Phosphate + 6 7 Dimethyl 8 1 D ribityllumazine + 2 H2O | cytosol | 2.5.1.9 | G_PCCGCIGL_02489 | -